Cardiolipin Biosynthesis CL(18:1(9Z)/20:2(11Z,14Z)/18:0/20:4(5Z,8Z,11Z,14Z)) (SMP0653721)

Organism: Rattus norvegicus
Category: Metabolite Pathway / Metabolic
Propagated by homology from SMP0215192

Description:
Cardiolipin (CL) is an important component of the inner mitochondrial membrane where it constitutes about 20% of the total lipid composition. It is essential for the optimal function of numerous enzymes that are involved in mitochondrial energy metabolism (Wikipedia). Cardiolipin biosynthesis occurs mainly in the mitochondria, but there also exists an alternative synthesis route for CDP-diacylglycerol that takes place in the endoplasmic reticulum. This second route may supplement this pathway. All membrane-localized enzymes are coloured dark green in the image. First, dihydroxyacetone phosphate (or glycerone phosphate) from glycolysis is used by the cytosolic enzyme glycerol-3-phosphate dehydrogenase [NAD(+)] to synthesize sn-glycerol 3-phosphate. Second, the mitochondrial outer membrane enzyme glycerol-3-phosphate acyltransferase esterifies an acyl-group to the sn-1 position of sn-glycerol 3-phosphate to form 1-acyl-sn-glycerol 3-phosphate (lysophosphatidic acid or LPA). Third, the enzyme 1-acyl-sn-glycerol-3-phosphate acyltransferase converts LPA into phosphatidic acid (PA or 1,2-diacyl-sn-glycerol 3-phosphate) by esterifying an acyl-group to the sn-2 position of the glycerol backbone. PA is then transferred to the inner mitochondrial membrane to continue cardiolipin synthesis. Fourth, magnesium-dependent phosphatidate cytidylyltransferase catalyzes the conversion of PA into CDP-diacylglycerol. Fifth, CDP-diacylglycerol--glycerol-3-phosphate 3-phosphatidyltransferase synthesizes phosphatidylglycerophosphate (PGP). Sixth, phosphatidylglycerophosphatase and protein-tyrosine phosphatase dephosphorylates PGP to form phosphatidylglycerol (PG). Last, cardiolipin synthase catalyzes the synthesis of cardiolipin by transferring a phosphatidyl group from a second CDP-diacylglycerol to PG. It requires a divalent metal cation cofactor.

References:
PMID 15057822, PMID 22673903, PMID 15489334, PMID 15632090